One subsystem of Lahtvee2016 - Automatically generated model for S. cerevisiae - osmo400_1 (BioModels MODEL1511100012), a genome-scale metabolic model of Saccharomyces cerevisiae: 3 reactions.

1. Dihydrofolate reductase, EC 1.5.1.3
   dihydrofolate + NADPH → tetrahydrofolate + NADP(+)  (cytosol)

2. 5-formyltetrahydrofolate cyclo-ligase, EC 6.3.3.2
   ATP + 10-formyltetrahydrofolate → ADP + 5-methyltetrahydrofolate + phosphate  (cytosol)

3. Dihydrofolate reductase, EC 1.5.1.3
   dihydrofolate + NADPH → tetrahydrofolate + NADP(+)  (mitochondria)

Subsystem: Folate metabolism